Model Exported from COBRA Toolbox (emilpaulitz/PCM): Cysteine and methionine metabolism
Organism: an organism or community that the file does not name
23 reactions and 26 genes.

- Adenosine 5-triphosphate + Aspartate => Adenosine 5-diphosphate + Aspartyl-4-phosphate in the chloroplast. ATP:L-aspartate 4-phosphotransferase (EC 2.7.2.4), encoded by LOC112274148 or LOC112274716 or LOC112277534.
- NADP+ + Orthophosphate + Aspartate 4-semialdehyde <=> NADPH + H+, proton + Aspartyl-4-phosphate in the chloroplast. L-Aspartate-4-semialdehyde:NADP+ oxidoreductase (phosphorylating) (EC 1.2.1.11), encoded by LOC112282327.
- alpha-Ketoglutarate, 2-Oxoglutarate + H+, proton + Cysteine <=> Glutamate + Mercaptopyruvate in the chloroplast. L-Cysteine:2-oxoglutarate aminotransferase (EC 2.6.1.1), encoded by LOC112289009 or lcl_NC_037253.1_prot_XP_024389638.1_1410.
- alpha-Ketoglutarate, 2-Oxoglutarate + O-Phosphoserine <=> Glutamate + 3-Phosphohydroxypyruvate in the chloroplast. 3-Phosphoserine:2-oxoglutarate aminotransferase (EC 2.6.1.52), encoded by LOC112286763.
- alpha-Ketoglutarate, 2-Oxoglutarate + H+, proton + L-Cysteate <=> Glutamate + 3-Sulfopyruvate in the chloroplast. L-cysteate:2-oxoglutarate aminotransferase (EC 2.6.1.1), encoded by LOC112289009 or lcl_NC_037253.1_prot_XP_024389638.1_1410.
- alpha-Ketoglutarate, 2-Oxoglutarate + H+, proton + 3-Sulfino-L-alanine <=> Glutamate + 3-Sulfinylpyruvate in the chloroplast. 3-sulfino-L-alanine:2-oxoglutarate aminotransferase (EC 2.6.1.1), encoded by LOC112289009 or lcl_NC_037253.1_prot_XP_024389638.1_1410.
- alpha-Ketoglutarate, 2-Oxoglutarate + H+, proton + Cysteine <=> Glutamate + Mercaptopyruvate in the chloroplast. L-cysteine:2-oxoglutarate aminotransferase (EC 2.6.1.1), encoded by LOC112289009 or lcl_NC_037253.1_prot_XP_024389638.1_1410.
- NAD+ + 3-Phosphoglycerate <=> NADH + H+, proton + 3-Phosphohydroxypyruvate in the chloroplast. 3-Phospho-D-glycerate:NAD+ 2-oxidoreductase (EC 1.1.1.95), encoded by LOC112283302 or LOC112284905 or LOC112285164 or LOC112288750.
- NAD+ + Homoserine <=> NADH + H+, proton + Aspartate 4-semialdehyde in the chloroplast. L-Homoserine:NAD+ oxidoreductase (EC 1.1.1.3), no gene assigned.
- H+, proton + Hydrosulfide + O-Phosphoserine => Orthophosphate + Cysteine in the chloroplast. O-phospho-L-serine:hydrogen-sulfide 2-amino-2-carboxyethyltransferase (EC 2.5.1.47), encoded by LOC112274661 or LOC112295490.
- Cysteine + O-Phosphohomoserine => Orthophosphate + Cystathionine in the chloroplast. CTH synthase (EC 2.5.1.48), no gene assigned.
- Serine + Homocysteine <=> H2O, water + Cystathionine in the chloroplast. L-serine hydro-lyase (adding homocysteine; L-cystathionine-forming) (EC 4.2.1.22), encoded by lcl_NC_037274.1_prot_XP_024360091.1_955. Evidence and GPR from Uniprot or BRENDA
- H2O, water + 5'-Methylthioadenosine => Adenine + 5-Methylthio-D-ribose in the chloroplast. methylthioadenosine methylthioribohydrolase (EC 3.2.2.16, 3.2.2.9), encoded by Potri.004G167200 or Potri.019G050200. Evidence and GPR from Uniprot or BRENDA
- Adenosine 5-triphosphate + H+, proton + 5-Methylthio-D-ribose => Adenosine 5-diphosphate + S-Methyl-5-thio-D-ribose 1-phosphate in the chloroplast. ATP:S5-methyl-5-thio-D-ribose 1-phosphotransferase (EC 2.7.1.100), encoded by Potri.009G094800 or Potri.001G299700. Evidence and GPR from Uniprot or BRENDA
- H2O, water + 2-Hydroxy-3-keto-5-methylthiopentenyl-1-phosphate => Orthophosphate + 2 H+, proton + 1,2-Dihydroxy-5-(methylthio)pent-1-en-3-one in the chloroplast. 2-hydroxy-5-(methylthio)-3-oxopent-1-enyl phosphate phosphohydrolase (EC 3.1.3.77, 3.1.3.87), encoded by Potri.011G118132 or Potri.011G118066 or Potri.001G399000. Evidence and GPR from Uniprot or BRENDA
- Homoserine + Succinyl-CoA <=> CoA + 4 H+, proton + O-Succinyl-L-homoserine in the chloroplast. succinyl-CoA:L-homoserine O-succinyltransferase (EC 2.3.1.46), encoded by unknown gene.
- H2O, water + Adenosylhomocysteine => Homocysteine + Adenosine in the chloroplast. S-adenosyl-L-homocysteine hydrolase (EC 3.13.2.1), encoded by Potri.001G320500 or Potri.017G059400. Evidence and GPR from Uniprot or BRENDA
- Homocysteine + 5-Methyltetrahydropteroyltri-L-glutamate => L-Methionine + Tetrahydropteroyltri-L-glutamate in the chloroplast. 5-Methyltetrahydropteroyltri-L-glutamate:L-homocysteine S-methyltransferase (EC 2.1.1.14), no gene assigned.
- Cysteine => D-Cysteine in the chloroplast. cysteine racemase (EC 5.1.1.10), encoded by unknown gene. Evidence and GPR from Uniprot or BRENDA
- Hydrosulfide + O-Acetyl-L-serine => Acetate + Cysteine in the chloroplast. O3-acetyl-L-serine:hydrogen-sulfide 2-amino-2-carboxyethyltransferase; (EC 2.5.1.47), encoded by LOC112274661 or LOC112295490.
- Adenosine 5-triphosphate + Homoserine => Adenosine 5-diphosphate + H+, proton + O-Phosphohomoserine in the chloroplast. H-Ser kinase (EC 2.7.1.39), encoded by LOC112282057.
- S-Methyl-5-thio-D-ribulose 1-phosphate => H2O, water + 2,3-Diketo-5-methylthiopentyl-1-phosphate in the chloroplast. S-methyl-5-thio-D-ribulose-1-phosphate hydro-lyase (EC 4.2.1.109), encoded by KAF6260595.1 or KAF8058093.1. Evidence and GPR from Uniprot or BRENDA
- 2,3-Diketo-5-methylthiopentyl-1-phosphate => 2-Hydroxy-3-keto-5-methylthiopentenyl-1-phosphate in the chloroplast. 2,3-diketo-5-methylthiopentyl-1-phosphate keto---enol-isomerase (EC 3.1.3.77, 5.3.2.5), encoded by Potri.011G118132 or Potri.011G118066 or Potri.001G399000. Evidence and GPR from Uniprot or BRENDA

Genes: LOC112274148, LOC112274716, LOC112277534, LOC112289009, lcl_NC_037253.1_prot_XP_024389638.1_1410, LOC112274661, LOC112295490, LOC112283302, LOC112284905, LOC112285164, LOC112288750, LOC112282327, LOC112286763, LOC112282057, lcl_NC_037274.1_prot_XP_024360091.1_955, KAF6260595.1, KAF8058093.1, Potri.004G167200, Potri.019G050200, Potri.011G118132, Potri.011G118066, Potri.001G399000, Potri.009G094800, Potri.001G299700, Potri.001G320500, Potri.017G059400